One subsystem of Gut microbiome atlas model msp_0493, a genome-scale metabolic model of [Eubacterium] sp. CAG:603 & sp.  2789STDY5608818 (metagenomic species pangenome msp_0493): 5 reactions.
The model file names no subsystems; reactions are grouped by the subsystem or pathway that their identifiers have in BiGG, VMH, KEGG or MetaCyc, so a group may be only a fragment of its pathway.

1. Chloroacetaldehyde:NAD+ oxidoreductase, EC 1.2.1.3
   H2O + NAD + 2-Chloroethanal => NADH + 2 H+ + Chloroacetic acid  (cytosol)

2. trans-3-Chloro-2-propene-1-ol:NAD+ oxidoreductase, EC 1.1.1.1
   NAD + trans-3-Chloro-2-propene-1-ol <=> NADH + H+ + 3-Chloroallyl aldehyde  (cytosol)

3. rxn03552, EC 1.2.1.3
   H2O + 3-Chloroallyl aldehyde => 3 H+ + trans-3-Chloroacrylic acid  (cytosol)

4. cis-3-Chloro-2-propene-1-ol:NAD+ oxidoreductase, EC 1.1.1.1
   NAD + cis-3-Chloro-2-propene-1-ol <=> NADH + H+ + cis-3-Chloroallyl aldehyde  (cytosol)

5. rxn06890, EC 1.2.1.3
   H2O + cis-3-Chloroallyl aldehyde => 3 H+ + cis-3-Chloroacrylic acid  (cytosol)

Subsystem: Chloroalkane and chloroalkene degradation